Riboflavin metabolism in Homo sapiens
Subsystem of blankName (QuantitativeBiology/ai-hackathon-humangem), a genome-scale metabolic model of Homo sapiens. It holds 7 reactions and 13 genes.

1. FAD nucleotidohydrolase, EC 3.6.1.9, 3.6.1.18
   FAD + H2O -> AMP + FMN + 2 H+  (cytosol)
   Genes: ENPP3 or ENPP1
   Evidence: PMID 11579996, 11946484, 1315502, 5636362, 8881717, 9211338

2. riboflavin-5-phosphate phosphohydrolase, EC 3.1.3.2
   FMN + H2O -> Pi + riboflavin  (cytosol)
   Genes: ACP3 or ACP5 or ACP4 or PXYLP1 or ACP6 or ACP7
   Evidence: PMID 12623014, 14630025

3. ATP:riboflavin 5'-phosphotransferase, EC 2.7.1.26
   ATP + riboflavin -> ADP + FMN + H+  (cytosol)
   Genes: RFK
   Evidence: PMID 12623014, 14630025

4. ATP:FMN adenylyltransferase, EC 2.7.7.2
   ATP + FMN + H+ -> FAD + PPi  (cytosol)
   Genes: FLAD1 or LENEP
   Evidence: PMID 16643857, 2157358, 6298797

5. FADH2:NAD+ oxidoreductase, EC 1.5.1.38
   FAD + H+ + NADH -> FADH2 + NAD+  (cytosol)
   Evidence: PMID 10620517

6. FADH2:NADP+ oxidoreductase, EC 1.5.1.30
   FAD + H+ + NADPH -> FADH2 + NADP+  (cytosol)
   Genes: BLVRB
   Evidence: PMID 10620517

7. MAR20117
   FAD + H2O -> AMP + FMN + 2 H+  (peroxisome)
   Genes: NUDT12
   Evidence: PMID 22185573